# Inositol phosphate metabolism - Pseudoalteromonas sp. LC2018020214
KEGG pathway pslc00562
Organism: Pseudoalteromonas sp. LC2018020214 (Prokaryotes > Bacteria > other Gammaproteobacteria > Pseudoalteromonas)
Projected from a reference pathway through KEGG orthologs, so not all of it need apply to this organism.
Class: Metabolism > Carbohydrate metabolism

Reactions:
- 1D-myo-Inositol 3-phosphate => myo-Inositol. 1D-myo-Inositol 3-phosphate + H2O <=> myo-Inositol + Orthophosphate (R01187, EC 3.1.3.25). Catalysed by myo-inositol-1(or 4)-monophosphatase: suhB (JG479_14620).
- Inositol 1-phosphate => myo-Inositol. Inositol 1-phosphate + H2O <=> myo-Inositol + Orthophosphate (R01185, EC 3.1.3.25). Catalysed by myo-inositol-1(or 4)-monophosphatase: suhB.
- 3-Oxopropanoate => Acetyl-CoA. 3-Oxopropanoate + CoA + NAD+ <=> Acetyl-CoA + CO2 + NADH + H+ (R00705, EC 1.2.1.18, 1.2.1.27). Catalysed by malonate-semialdehyde dehydrogenase (acetylating) / methylmalonate-semialdehyde dehydrogenase: JG479_07615.
- 3-Oxopropanoate => Acetyl-CoA. 3-Oxopropanoate + CoA + NADP+ <=> Acetyl-CoA + CO2 + NADPH + H+ (R00706, EC 1.2.1.18). Catalysed by malonate-semialdehyde dehydrogenase (acetylating) / methylmalonate-semialdehyde dehydrogenase: JG479_07615.
- Glycerone phosphate => D-Glyceraldehyde 3-phosphate. D-Glyceraldehyde 3-phosphate <=> Glycerone phosphate (R01015, EC 5.3.1.1). Catalysed by triosephosphate isomerase (TIM): JG479_04930.
- myo-Inositol 4-phosphate => myo-Inositol. myo-Inositol 4-phosphate + H2O <=> myo-Inositol + Orthophosphate (R01186, EC 3.1.3.25). Catalysed by myo-inositol-1(or 4)-monophosphatase: suhB.
- scyllo-Inositol <=> 2,4,6/3,5-Pentahydroxycyclohexanone. scyllo-Inositol + NADP+ <=> 2,4,6/3,5-Pentahydroxycyclohexanone + NADPH + H+ (R09954, EC 1.1.1.-). Catalysed by scyllo-inositol 2-dehydrogenase (NADP+): JG479_18450.
